Reactions with no subsystem in an organism or community that the file does not name (part 2 of 3)
Subsystem of Model Exported from COBRA Toolbox (emilpaulitz/PCM), a genome-scale metabolic model of an organism or community that the file does not name. It holds 685 reactions and 470 genes.

143. PPTT
   [PR0101] Isopentenyl_diphosphate + all-trans-Pentaprenyl diphosphate → Diphosphate, Pyrophosphate + all-trans-Hexaprenyl diphosphate  (chloroplast)
   Genes: ATBla_1_3G23620
   Note: Imported from aragem model, gpr from Uniprot

144. PPTT
   [PR0101] Isopentenyl_diphosphate + all-trans-Pentaprenyl diphosphate → Diphosphate, Pyrophosphate + all-trans-Hexaprenyl diphosphate  (chloroplast)
   Genes: ATBla_1_3G38310
   Note: Imported from aragem model, gpr from Uniprot

145. PPTT
   [PR0101] Isopentenyl_diphosphate + all-trans-Pentaprenyl diphosphate → Diphosphate, Pyrophosphate + all-trans-Hexaprenyl diphosphate  (chloroplast)
   Genes: ATBla_1_4G43670
   Note: Imported from aragem model, gpr from Uniprot

146. (E)-octaprenyl-diphosphate:isopentenyl-diphosphate octaprenyltranstransferase
   [PR0101] Isopentenyl_diphosphate + all-trans-Octaprenyl diphosphate → Diphosphate, Pyrophosphate + all-trans-Nonaprenyl diphosphate  (chloroplast)
   Genes: ATBla_1_2G18760
   Note: Imported from aragem model, gpr from Uniprot

147. (E)-octaprenyl-diphosphate:isopentenyl-diphosphate octaprenyltranstransferase
   [PR0101] Isopentenyl_diphosphate + all-trans-Octaprenyl diphosphate → Diphosphate, Pyrophosphate + all-trans-Nonaprenyl diphosphate  (chloroplast)
   Genes: ATBla_1_3G23590
   Note: Imported from aragem model, gpr from Uniprot

148. (E)-octaprenyl-diphosphate:isopentenyl-diphosphate octaprenyltranstransferase
   [PR0101] Isopentenyl_diphosphate + all-trans-Octaprenyl diphosphate → Diphosphate, Pyrophosphate + all-trans-Nonaprenyl diphosphate  (chloroplast)
   Genes: ATBla_1_3G23620
   Note: Imported from aragem model, gpr from Uniprot

149. (E)-octaprenyl-diphosphate:isopentenyl-diphosphate octaprenyltranstransferase
   [PR0101] Isopentenyl_diphosphate + all-trans-Octaprenyl diphosphate → Diphosphate, Pyrophosphate + all-trans-Nonaprenyl diphosphate  (chloroplast)
   Genes: ATBla_1_3G38310
   Note: Imported from aragem model, gpr from Uniprot

150. (E)-octaprenyl-diphosphate:isopentenyl-diphosphate octaprenyltranstransferase
   [PR0101] Isopentenyl_diphosphate + all-trans-Octaprenyl diphosphate → Diphosphate, Pyrophosphate + all-trans-Nonaprenyl diphosphate  (chloroplast)
   Genes: ATBla_1_4G43670
   Note: Imported from aragem model, gpr from Uniprot

151. di-trans,poly-cis-decaprenyl-diphosphate:isopentenyl-diphosphate undecaprenylcistransferase
   [PR0101] Isopentenyl_diphosphate + di-trans,poly-cis-Decaprenyl diphosphate → Diphosphate, Pyrophosphate + di-trans,poly-cis-Undecaprenyl diphosphate  (chloroplast)
   Genes: ATBla_1_2G18760
   Note: Imported from aragem model, gpr from Uniprot

152. di-trans,poly-cis-decaprenyl-diphosphate:isopentenyl-diphosphate undecaprenylcistransferase
   [PR0101] Isopentenyl_diphosphate + di-trans,poly-cis-Decaprenyl diphosphate → Diphosphate, Pyrophosphate + di-trans,poly-cis-Undecaprenyl diphosphate  (chloroplast)
   Genes: ATBla_1_3G23590
   Note: Imported from aragem model, gpr from Uniprot

153. di-trans,poly-cis-decaprenyl-diphosphate:isopentenyl-diphosphate undecaprenylcistransferase
   [PR0101] Isopentenyl_diphosphate + di-trans,poly-cis-Decaprenyl diphosphate → Diphosphate, Pyrophosphate + di-trans,poly-cis-Undecaprenyl diphosphate  (chloroplast)
   Genes: ATBla_1_3G23620
   Note: Imported from aragem model, gpr from Uniprot

154. di-trans,poly-cis-decaprenyl-diphosphate:isopentenyl-diphosphate undecaprenylcistransferase
   [PR0101] Isopentenyl_diphosphate + di-trans,poly-cis-Decaprenyl diphosphate → Diphosphate, Pyrophosphate + di-trans,poly-cis-Undecaprenyl diphosphate  (chloroplast)
   Genes: ATBla_1_3G38310
   Note: Imported from aragem model, gpr from Uniprot

155. di-trans,poly-cis-decaprenyl-diphosphate:isopentenyl-diphosphate undecaprenylcistransferase
   [PR0101] Isopentenyl_diphosphate + di-trans,poly-cis-Decaprenyl diphosphate → Diphosphate, Pyrophosphate + di-trans,poly-cis-Undecaprenyl diphosphate  (chloroplast)
   Genes: ATBla_1_4G43670
   Note: Imported from aragem model, gpr from Uniprot

156. trans,trans,cis-geranylgeranyl-diphosphate:isopentenyl-diphosphate geranylgeranylcistransferase;
   [PR0101] Isopentenyl_diphosphate + trans,trans,cis-Geranylgeranyl diphosphate → Diphosphate, Pyrophosphate + di-trans,poly-cis-Pentaprenyl diphosphate  (chloroplast)
   Genes: ATBla_1_2G18760
   Note: Imported from aragem model, gpr from Uniprot

157. ditrans,dicis-pentaprenyl-diphosphate:isopentenyl-diphosphate pentaprenylcistransferase
   [PR0101] Isopentenyl_diphosphate + di-trans,poly-cis-Pentaprenyl diphosphate → Diphosphate, Pyrophosphate + di-trans,poly-cis-Hexaprenyl diphosphate  (chloroplast)
   Genes: ATBla_1_2G18760
   Note: Imported from aragem model, gpr from Uniprot

158. ditrans,tricis-hexaprenyl-diphosphate:isopentenyl-diphosphate hexaprenylcistransferase
   [PR0101] Isopentenyl_diphosphate + di-trans,poly-cis-Hexaprenyl diphosphate → Diphosphate, Pyrophosphate + di-trans,poly-cis-Heptaprenyl diphosphate  (chloroplast)
   Genes: ATBla_1_2G18760
   Note: Imported from aragem model, gpr from Uniprot

159. ditrans,tetracis-heptaprenyl-diphosphate:isopentenyl-diphosphate heptaprenylcistransferase
   [PR0101] Isopentenyl_diphosphate + di-trans,poly-cis-Heptaprenyl diphosphate → Diphosphate, Pyrophosphate + di-trans,poly-cis-Octaprenyl diphosphate  (chloroplast)
   Genes: ATBla_1_2G18760
   Note: Imported from aragem model, gpr from Uniprot

160. ditrans,pentacis-octaprenyl-diphosphate:isopentenyl-diphosphate octaprenylcistransferase
   [PR0101] Isopentenyl_diphosphate + di-trans,poly-cis-Octaprenyl diphosphate → Diphosphate, Pyrophosphate + di-trans,poly-cis-Nonaprenyl diphosphate  (chloroplast)
   Genes: ATBla_1_2G18760
   Note: Imported from aragem model, gpr from Uniprot

161. ditrans,hexacis-nonaprenyl-diphosphate:isopentenyl-diphosphate nonaprenylcistransferase
   [PR0101] Isopentenyl_diphosphate + di-trans,poly-cis-Nonaprenyl diphosphate → Diphosphate, Pyrophosphate + di-trans,poly-cis-Decaprenyl diphosphate  (chloroplast)
   Genes: ATBla_1_2G18760
   Note: Imported from aragem model, gpr from Uniprot

162. ditrans,hexacis-nonaprenyl-diphosphate:isopentenyl-diphosphate nonaprenylcistransferase
   [PR0101] Isopentenyl_diphosphate + di-trans,poly-cis-Nonaprenyl diphosphate → Diphosphate, Pyrophosphate + di-trans,poly-cis-Decaprenyl diphosphate  (chloroplast)
   Genes: ATBla_1_3G23590
   Note: Imported from aragem model, gpr from Uniprot

163. ditrans,hexacis-nonaprenyl-diphosphate:isopentenyl-diphosphate nonaprenylcistransferase
   [PR0101] Isopentenyl_diphosphate + di-trans,poly-cis-Nonaprenyl diphosphate → Diphosphate, Pyrophosphate + di-trans,poly-cis-Decaprenyl diphosphate  (chloroplast)
   Genes: ATBla_1_3G23620
   Note: Imported from aragem model, gpr from Uniprot

164. ditrans,hexacis-nonaprenyl-diphosphate:isopentenyl-diphosphate nonaprenylcistransferase
   [PR0101] Isopentenyl_diphosphate + di-trans,poly-cis-Nonaprenyl diphosphate → Diphosphate, Pyrophosphate + di-trans,poly-cis-Decaprenyl diphosphate  (chloroplast)
   Genes: ATBla_1_3G38310
   Note: Imported from aragem model, gpr from Uniprot

165. ditrans,hexacis-nonaprenyl-diphosphate:isopentenyl-diphosphate nonaprenylcistransferase
   [PR0101] Isopentenyl_diphosphate + di-trans,poly-cis-Nonaprenyl diphosphate → Diphosphate, Pyrophosphate + di-trans,poly-cis-Decaprenyl diphosphate  (chloroplast)
   Genes: ATBla_1_4G43670
   Note: Imported from aragem model, gpr from Uniprot

166. ditrans,pentacis-octaprenyl-diphosphate:isopentenyl-diphosphate octaprenylcistransferase
   [PR0101] Isopentenyl_diphosphate + di-trans,poly-cis-Octaprenyl diphosphate → Diphosphate, Pyrophosphate + di-trans,poly-cis-Nonaprenyl diphosphate  (chloroplast)
   Genes: ATBla_1_3G23590
   Note: Imported from aragem model, gpr from Uniprot

167. ditrans,pentacis-octaprenyl-diphosphate:isopentenyl-diphosphate octaprenylcistransferase
   [PR0101] Isopentenyl_diphosphate + di-trans,poly-cis-Octaprenyl diphosphate → Diphosphate, Pyrophosphate + di-trans,poly-cis-Nonaprenyl diphosphate  (chloroplast)
   Genes: ATBla_1_3G23620
   Note: Imported from aragem model, gpr from Uniprot

168. ditrans,pentacis-octaprenyl-diphosphate:isopentenyl-diphosphate octaprenylcistransferase
   [PR0101] Isopentenyl_diphosphate + di-trans,poly-cis-Octaprenyl diphosphate → Diphosphate, Pyrophosphate + di-trans,poly-cis-Nonaprenyl diphosphate  (chloroplast)
   Genes: ATBla_1_3G38310
   Note: Imported from aragem model, gpr from Uniprot

169. ditrans,pentacis-octaprenyl-diphosphate:isopentenyl-diphosphate octaprenylcistransferase
   [PR0101] Isopentenyl_diphosphate + di-trans,poly-cis-Octaprenyl diphosphate → Diphosphate, Pyrophosphate + di-trans,poly-cis-Nonaprenyl diphosphate  (chloroplast)
   Genes: ATBla_1_4G43670
   Note: Imported from aragem model, gpr from Uniprot

170. ditrans,tetracis-heptaprenyl-diphosphate:isopentenyl-diphosphate heptaprenylcistransferase
   [PR0101] Isopentenyl_diphosphate + di-trans,poly-cis-Heptaprenyl diphosphate → Diphosphate, Pyrophosphate + di-trans,poly-cis-Octaprenyl diphosphate  (chloroplast)
   Genes: ATBla_1_3G23590
   Note: Imported from aragem model, gpr from Uniprot

171. ditrans,tetracis-heptaprenyl-diphosphate:isopentenyl-diphosphate heptaprenylcistransferase
   [PR0101] Isopentenyl_diphosphate + di-trans,poly-cis-Heptaprenyl diphosphate → Diphosphate, Pyrophosphate + di-trans,poly-cis-Octaprenyl diphosphate  (chloroplast)
   Genes: ATBla_1_3G23620
   Note: Imported from aragem model, gpr from Uniprot

172. ditrans,tetracis-heptaprenyl-diphosphate:isopentenyl-diphosphate heptaprenylcistransferase
   [PR0101] Isopentenyl_diphosphate + di-trans,poly-cis-Heptaprenyl diphosphate → Diphosphate, Pyrophosphate + di-trans,poly-cis-Octaprenyl diphosphate  (chloroplast)
   Genes: ATBla_1_3G38310
   Note: Imported from aragem model, gpr from Uniprot

173. ditrans,tetracis-heptaprenyl-diphosphate:isopentenyl-diphosphate heptaprenylcistransferase
   [PR0101] Isopentenyl_diphosphate + di-trans,poly-cis-Heptaprenyl diphosphate → Diphosphate, Pyrophosphate + di-trans,poly-cis-Octaprenyl diphosphate  (chloroplast)
   Genes: ATBla_1_4G43670
   Note: Imported from aragem model, gpr from Uniprot

174. ditrans,tricis-hexaprenyl-diphosphate:isopentenyl-diphosphate hexaprenylcistransferase
   [PR0101] Isopentenyl_diphosphate + di-trans,poly-cis-Hexaprenyl diphosphate → Diphosphate, Pyrophosphate + di-trans,poly-cis-Heptaprenyl diphosphate  (chloroplast)
   Genes: ATBla_1_3G23590
   Note: Imported from aragem model, gpr from Uniprot

175. ditrans,tricis-hexaprenyl-diphosphate:isopentenyl-diphosphate hexaprenylcistransferase
   [PR0101] Isopentenyl_diphosphate + di-trans,poly-cis-Hexaprenyl diphosphate → Diphosphate, Pyrophosphate + di-trans,poly-cis-Heptaprenyl diphosphate  (chloroplast)
   Genes: ATBla_1_3G23620
   Note: Imported from aragem model, gpr from Uniprot

176. ditrans,tricis-hexaprenyl-diphosphate:isopentenyl-diphosphate hexaprenylcistransferase
   [PR0101] Isopentenyl_diphosphate + di-trans,poly-cis-Hexaprenyl diphosphate → Diphosphate, Pyrophosphate + di-trans,poly-cis-Heptaprenyl diphosphate  (chloroplast)
   Genes: ATBla_1_3G38310
   Note: Imported from aragem model, gpr from Uniprot

177. ditrans,tricis-hexaprenyl-diphosphate:isopentenyl-diphosphate hexaprenylcistransferase
   [PR0101] Isopentenyl_diphosphate + di-trans,poly-cis-Hexaprenyl diphosphate → Diphosphate, Pyrophosphate + di-trans,poly-cis-Heptaprenyl diphosphate  (chloroplast)
   Genes: ATBla_1_4G43670
   Note: Imported from aragem model, gpr from Uniprot

178. ditrans,dicis-pentaprenyl-diphosphate:isopentenyl-diphosphate pentaprenylcistransferase
   [PR0101] Isopentenyl_diphosphate + di-trans,poly-cis-Pentaprenyl diphosphate → Diphosphate, Pyrophosphate + di-trans,poly-cis-Hexaprenyl diphosphate  (chloroplast)
   Genes: ATBla_1_3G23590
   Note: Imported from aragem model, gpr from Uniprot

179. ditrans,dicis-pentaprenyl-diphosphate:isopentenyl-diphosphate pentaprenylcistransferase
   [PR0101] Isopentenyl_diphosphate + di-trans,poly-cis-Pentaprenyl diphosphate → Diphosphate, Pyrophosphate + di-trans,poly-cis-Hexaprenyl diphosphate  (chloroplast)
   Genes: ATBla_1_3G23620
   Note: Imported from aragem model, gpr from Uniprot

180. ditrans,dicis-pentaprenyl-diphosphate:isopentenyl-diphosphate pentaprenylcistransferase
   [PR0101] Isopentenyl_diphosphate + di-trans,poly-cis-Pentaprenyl diphosphate → Diphosphate, Pyrophosphate + di-trans,poly-cis-Hexaprenyl diphosphate  (chloroplast)
   Genes: ATBla_1_3G38310
   Note: Imported from aragem model, gpr from Uniprot

181. ditrans,dicis-pentaprenyl-diphosphate:isopentenyl-diphosphate pentaprenylcistransferase
   [PR0101] Isopentenyl_diphosphate + di-trans,poly-cis-Pentaprenyl diphosphate → Diphosphate, Pyrophosphate + di-trans,poly-cis-Hexaprenyl diphosphate  (chloroplast)
   Genes: ATBla_1_4G43670
   Note: Imported from aragem model, gpr from Uniprot

182. trans,trans,cis-geranylgeranyl-diphosphate:isopentenyl-diphosphate geranylgeranylcistransferase;
   [PR0101] Isopentenyl_diphosphate + trans,trans,cis-Geranylgeranyl diphosphate → Diphosphate, Pyrophosphate + di-trans,poly-cis-Pentaprenyl diphosphate  (chloroplast)
   Genes: ATBla_1_3G23590
   Note: Imported from aragem model, gpr from Uniprot

183. trans,trans,cis-geranylgeranyl-diphosphate:isopentenyl-diphosphate geranylgeranylcistransferase;
   [PR0101] Isopentenyl_diphosphate + trans,trans,cis-Geranylgeranyl diphosphate → Diphosphate, Pyrophosphate + di-trans,poly-cis-Pentaprenyl diphosphate  (chloroplast)
   Genes: ATBla_1_3G23620
   Note: Imported from aragem model, gpr from Uniprot

184. trans,trans,cis-geranylgeranyl-diphosphate:isopentenyl-diphosphate geranylgeranylcistransferase;
   [PR0101] Isopentenyl_diphosphate + trans,trans,cis-Geranylgeranyl diphosphate → Diphosphate, Pyrophosphate + di-trans,poly-cis-Pentaprenyl diphosphate  (chloroplast)
   Genes: ATBla_1_3G38310
   Note: Imported from aragem model, gpr from Uniprot

185. trans,trans,cis-geranylgeranyl-diphosphate:isopentenyl-diphosphate geranylgeranylcistransferase;
   [PR0101] Isopentenyl_diphosphate + trans,trans,cis-Geranylgeranyl diphosphate → Diphosphate, Pyrophosphate + di-trans,poly-cis-Pentaprenyl diphosphate  (chloroplast)
   Genes: ATBla_1_4G43670
   Note: Imported from aragem model, gpr from Uniprot

186. 1-carboxyvinyl carboxyphosphonate phosphorylmutase
   1-Carboxyvinyl carboxyphosphonate → Carboxyphosphonopyruvate  (chloroplast)
   Genes: ATBla_1_1G29850
   Note: Evidence and GPR from Uniprot or BRENDA

187. carboxyphosphonopyruvate carboxy-lyase
   Carboxyphosphonopyruvate → 3-(Hydrohydroxyphosphoryl)pyruvate + CO2, carbon dioxide  (chloroplast)
   Genes: ATBla_1_1G29850
   Note: Evidence and GPR from Uniprot or BRENDA

188. carboxyphosphonopyruvate carboxy-lyase
   Carboxyphosphonopyruvate → 3-(Hydrohydroxyphosphoryl)pyruvate + CO2, carbon dioxide  (chloroplast)
   Genes: ATBla_1_1G68950
   Note: Evidence and GPR from Uniprot or BRENDA

189. 1-carboxyvinyl carboxyphosphonate phosphorylmutase
   1-Carboxyvinyl carboxyphosphonate → Carboxyphosphonopyruvate  (chloroplast)
   Genes: ATBla_1_1G68950
   Note: Evidence and GPR from Uniprot or BRENDA

190. L-lysine:NAD+ 6-oxidoreductase (deaminating)
   Lysine + NAD+ → NADH + H+, proton + (S)-2,3,4,5-Tetrahydropyridine-2-carboxylate + Ammonia  (chloroplast)
   Note: Evidence and GPR from Uniprot or BRENDA

191. violaxanthin:ascorbate oxidoreductase
   2 Ascorbate + Violaxanthin → 2 H2O, water + 2 Dehydroascorbate + Zeaxanthin  (chloroplast)
   Genes: ATBla_1_1G17420
   Note: Imported from aragem model, gpr from Uniprot

192. L-alanyl-D-glutamate epimerase
   L-Alanyl-D-glutamate → L-Alanyl-L-glutamate  (chloroplast)
   Note: Evidence and GPR from Uniprot or BRENDA

193. R11946
   O2, oxygen + S-Sulfanylglutathione → S-Sulfinatoglutathione  (chloroplast)
   Note: Evidence and GPR from Uniprot or BRENDA

194. glutaredoxin:hydroperoxide oxidoreductase
   Glutaredoxin + ROOH → H2O, water + ROH + Glutaredoxin disulfide  (chloroplast)
   Genes: ATBla_1_3G48550
   Note: Evidence and GPR from Uniprot or BRENDA

195. usage_prot_A0A1I9LMN9
   prot_pool → prot_A0A1I9LMN9  (chloroplast)
   Genes: At3g55870

196. usage_prot_B9DFU2
   prot_pool → prot_B9DFU2  (chloroplast)
   Genes: At2g26170

197. usage_prot_G00005
   prot_pool → prot_G00005  (chloroplast)
   Genes: ATBla_1_1G49770

198. usage_prot_G00006
   prot_pool → prot_G00006  (chloroplast)
   Genes: ATBla_1_1G37900

199. usage_prot_G00010
   prot_pool → prot_G00010  (chloroplast)
   Genes: ATBla_1_1G17420

200. usage_prot_G00015
   prot_pool → prot_G00015  (chloroplast)
   Genes: ATBla_1_1G66620

201. usage_prot_G00017
   prot_pool → prot_G00017  (chloroplast)
   Genes: ATBla_1_1G71360

202. usage_prot_G00021
   prot_pool → prot_G00021  (chloroplast)
   Genes: ATBla_1_1G12410

203. usage_prot_G00024
   prot_pool → prot_G00024  (chloroplast)
   Genes: ATBla_1_1G39320

204. usage_prot_G00026
   prot_pool → prot_G00026  (chloroplast)
   Genes: ATBla_1_1G38610

205. usage_prot_G00027
   prot_pool → prot_G00027  (chloroplast)
   Genes: ATBla_1_1G17120

206. usage_prot_G00030
   prot_pool → prot_G00030  (chloroplast)
   Genes: ATBla_1_1G27280

207. usage_prot_G00031
   prot_pool → prot_G00031  (chloroplast)
   Genes: ATBla_1_1G26600

208. usage_prot_G00033
   prot_pool → prot_G00033  (chloroplast)
   Genes: ATBla_1_1G14490

209. usage_prot_G00038
   prot_pool → prot_G00038  (chloroplast)
   Genes: ATBla_1_1G31710

210. usage_prot_G00040
   prot_pool → prot_G00040  (chloroplast)
   Genes: ATBla_1_1G58990

211. usage_prot_G00050
   prot_pool → prot_G00050  (chloroplast)
   Genes: ATBla_1_1G28340

212. usage_prot_G00052
   prot_pool → prot_G00052  (chloroplast)
   Genes: ATBla_1_1G15030

213. usage_prot_G00053
   prot_pool → prot_G00053  (chloroplast)
   Genes: ATBla_1_1G60740

214. usage_prot_G00055
   prot_pool → prot_G00055  (chloroplast)
   Genes: ATBla_1_1G36830

215. usage_prot_G00056
   prot_pool → prot_G00056  (chloroplast)
   Genes: ATBla_1_1G22160

216. usage_prot_G00062
   prot_pool → prot_G00062  (chloroplast)
   Genes: ATBla_1_1G25060

217. usage_prot_G00067
   prot_pool → prot_G00067  (chloroplast)
   Genes: ATBla_1_1G38900

218. usage_prot_G00072
   prot_pool → prot_G00072  (chloroplast)
   Genes: ATBla_1_1G38020

219. usage_prot_G00075
   prot_pool → prot_G00075  (chloroplast)
   Genes: ATBla_1_1G27140

220. usage_prot_G00076
   prot_pool → prot_G00076  (chloroplast)
   Genes: ATBla_1_1G59590

221. usage_prot_G00079
   prot_pool → prot_G00079  (chloroplast)
   Genes: ATBla_1_1G69360

222. usage_prot_G00081
   prot_pool → prot_G00081  (chloroplast)
   Genes: ATBla_1_1G41400

223. usage_prot_G00083
   prot_pool → prot_G00083  (chloroplast)
   Genes: ATBla_1_1G72370

224. usage_prot_G00084
   prot_pool → prot_G00084  (chloroplast)
   Genes: ATBla_1_1G37920

225. usage_prot_G00089
   prot_pool → prot_G00089  (chloroplast)
   Genes: ATBla_1_1G42540

226. usage_prot_G00095
   prot_pool → prot_G00095  (chloroplast)
   Genes: ATBla_1_1G72410

227. usage_prot_G00098
   prot_pool → prot_G00098  (chloroplast)
   Genes: ATBla_1_1G29850

228. usage_prot_G00100
   prot_pool → prot_G00100  (chloroplast)
   Genes: ATBla_1_1G44620

229. usage_prot_G00114
   prot_pool → prot_G00114  (chloroplast)
   Genes: ATBla_1_1G70920

230. usage_prot_G00115
   prot_pool → prot_G00115  (chloroplast)
   Genes: ATBla_1_1G45860

231. usage_prot_G00117
   prot_pool → prot_G00117  (chloroplast)
   Genes: ATBla_1_1G66990

232. usage_prot_G00120
   prot_pool → prot_G00120  (chloroplast)
   Genes: ATBla_1_1G38460

233. usage_prot_G00122
   prot_pool → prot_G00122  (chloroplast)
   Genes: ATBla_1_1G68950

234. usage_prot_G00127
   prot_pool → prot_G00127  (chloroplast)
   Genes: ATBla_1_1G36610

235. usage_prot_G00137
   prot_pool → prot_G00137  (chloroplast)
   Genes: ATBla_1_1G37040

236. usage_prot_G00139
   prot_pool → prot_G00139  (chloroplast)
   Genes: ATBla_1_1G18270

237. usage_prot_G00140
   prot_pool → prot_G00140  (chloroplast)
   Genes: ATBla_1_1G42260

238. usage_prot_G00151
   prot_pool → prot_G00151  (chloroplast)
   Genes: ATBla_1_1G40540

239. usage_prot_G00154
   prot_pool → prot_G00154  (chloroplast)
   Genes: ATBla_1_1G42520

240. usage_prot_G00157
   prot_pool → prot_G00157  (chloroplast)
   Genes: ATBla_1_1G62130

241. usage_prot_G00159
   prot_pool → prot_G00159  (chloroplast)
   Genes: ATBla_1_1G24490

242. usage_prot_G00176
   prot_pool → prot_G00176  (chloroplast)
   Genes: ATBla_1_1G72200

243. usage_prot_G00189
   prot_pool → prot_G00189  (chloroplast)
   Genes: ATBla_1_1G65010

244. usage_prot_G00192
   prot_pool → prot_G00192  (chloroplast)
   Genes: ATBla_1_1G36180

245. usage_prot_G00200
   prot_pool → prot_G00200  (chloroplast)
   Genes: ATBla_1_1G69920

246. usage_prot_G00203
   prot_pool → prot_G00203  (chloroplast)
   Genes: ATBla_1_1G54940

247. usage_prot_G00204
   prot_pool → prot_G00204  (chloroplast)
   Genes: ATBla_1_1G30030

248. usage_prot_G00209
   prot_pool → prot_G00209  (chloroplast)
   Genes: ATBla_1_1G47580

249. usage_prot_G00212
   prot_pool → prot_G00212  (chloroplast)
   Genes: ATBla_1_1G38730

250. usage_prot_G00215
   prot_pool → prot_G00215  (chloroplast)
   Genes: ATBla_1_1G27510

251. usage_prot_G00222
   prot_pool → prot_G00222  (chloroplast)
   Genes: ATBla_1_1G63110

252. usage_prot_G00223
   prot_pool → prot_G00223  (chloroplast)
   Genes: ATBla_1_1G17390

253. usage_prot_G00229
   prot_pool → prot_G00229  (chloroplast)
   Genes: ATBla_1_1G66830

254. usage_prot_G00234
   prot_pool → prot_G00234  (chloroplast)
   Genes: ATBla_1_1G28530

255. usage_prot_G00236
   prot_pool → prot_G00236  (chloroplast)
   Genes: ATBla_1_1G25900

256. usage_prot_G00238
   prot_pool → prot_G00238  (chloroplast)
   Genes: ATBla_1_1G19770

257. usage_prot_G00241
   prot_pool → prot_G00241  (chloroplast)
   Genes: ATBla_1_1G70910

258. usage_prot_G00245
   prot_pool → prot_G00245  (chloroplast)
   Genes: ATBla_1_1G10080

259. usage_prot_G00248
   prot_pool → prot_G00248  (chloroplast)
   Genes: ATBla_1_1G66160

260. usage_prot_G00250
   prot_pool → prot_G00250  (chloroplast)
   Genes: ATBla_1_1G67410

261. usage_prot_G00253
   prot_pool → prot_G00253  (chloroplast)
   Genes: ATBla_1_1G56700

262. usage_prot_G00257
   prot_pool → prot_G00257  (chloroplast)
   Genes: ATBla_1_1G40870

263. usage_prot_G00258
   prot_pool → prot_G00258  (chloroplast)
   Genes: ATBla_1_1G59760

264. usage_prot_G00262
   prot_pool → prot_G00262  (chloroplast)
   Genes: ATBla_1_1G12540

265. usage_prot_G00264
   prot_pool → prot_G00264  (chloroplast)
   Genes: ATBla_1_1G55350

266. usage_prot_G00272
   prot_pool → prot_G00272  (chloroplast)
   Genes: ATBla_1_1G24770

267. usage_prot_G00276
   prot_pool → prot_G00276  (chloroplast)
   Genes: ATBla_1_1G52400

268. usage_prot_G00278
   prot_pool → prot_G00278  (chloroplast)
   Genes: ATBla_1_1G17360

269. usage_prot_G00280
   prot_pool → prot_G00280  (chloroplast)
   Genes: ATBla_1_1G49570

270. usage_prot_G00282
   prot_pool → prot_G00282  (chloroplast)
   Genes: ATBla_1_1G12060

271. usage_prot_G00293
   prot_pool → prot_G00293  (chloroplast)
   Genes: ATBla_1_1G27370

272. usage_prot_G00295
   prot_pool → prot_G00295  (chloroplast)
   Genes: ATBla_1_1G19640

273. usage_prot_G00297
   prot_pool → prot_G00297  (chloroplast)
   Genes: ATBla_1_1G21820

274. usage_prot_G00299
   prot_pool → prot_G00299  (chloroplast)
   Genes: ATBla_1_1G60210

275. usage_prot_G00300
   prot_pool → prot_G00300  (chloroplast)
   Genes: ATBla_1_1G38960

276. usage_prot_G00311
   prot_pool → prot_G00311  (chloroplast)
   Genes: ATBla_1_1G18680

277. usage_prot_G00312
   prot_pool → prot_G00312  (chloroplast)
   Genes: ATBla_1_1G70250

278. usage_prot_G00313
   prot_pool → prot_G00313  (chloroplast)
   Genes: ATBla_1_1G26470

279. usage_prot_G00314
   prot_pool → prot_G00314  (chloroplast)
   Genes: ATBla_1_1G50790

280. usage_prot_G00316
   prot_pool → prot_G00316  (chloroplast)
   Genes: ATBla_1_1G56670

281. usage_prot_G00320
   prot_pool → prot_G00320  (chloroplast)
   Genes: ATBla_1_1G44630

282. usage_prot_G00330
   prot_pool → prot_G00330  (chloroplast)
   Genes: ATBla_1_1G37930

283. usage_prot_G00333
   prot_pool → prot_G00333  (chloroplast)
   Genes: ATBla_1_1G30810

284. usage_prot_G00335
   prot_pool → prot_G00335  (chloroplast)
   Genes: ATBla_1_1G54930

285. usage_prot_G00337
   prot_pool → prot_G00337  (chloroplast)
   Genes: ATBla_1_1G40890

286. usage_prot_G00340
   prot_pool → prot_G00340  (chloroplast)
   Genes: ATBla_1_1G17380

287. usage_prot_G00344
   prot_pool → prot_G00344  (chloroplast)
   Genes: ATBla_1_1G45800

288. usage_prot_G00346
   prot_pool → prot_G00346  (chloroplast)
   Genes: ATBla_1_1G32530

289. usage_prot_G00352
   prot_pool → prot_G00352  (chloroplast)
   Genes: ATBla_1_1G15580

290. usage_prot_G00356
   prot_pool → prot_G00356  (chloroplast)
   Genes: ATBla_1_1G30590

291. usage_prot_G00361
   prot_pool → prot_G00361  (chloroplast)
   Genes: ATBla_1_1G33100

292. usage_prot_G00369
   prot_pool → prot_G00369  (chloroplast)
   Genes: ATBla_1_1G60030

293. usage_prot_G00371
   prot_pool → prot_G00371  (chloroplast)
   Genes: ATBla_1_1G62210

294. usage_prot_G00374
   prot_pool → prot_G00374  (chloroplast)
   Genes: ATBla_1_1G22960

295. usage_prot_G00380
   prot_pool → prot_G00380  (chloroplast)
   Genes: ATBla_1_1G38600

296. usage_prot_G00382
   prot_pool → prot_G00382  (chloroplast)
   Genes: ATBla_1_1G64760

297. usage_prot_G00385
   prot_pool → prot_G00385  (chloroplast)
   Genes: ATBla_1_1G41920

298. usage_prot_G00386
   prot_pool → prot_G00386  (chloroplast)
   Genes: ATBla_1_1G54520

299. usage_prot_G00387
   prot_pool → prot_G00387  (chloroplast)
   Genes: ATBla_1_1G52210

300. usage_prot_G00388
   prot_pool → prot_G00388  (chloroplast)
   Genes: ATBla_1_1G66170

301. usage_prot_G00392
   prot_pool → prot_G00392  (chloroplast)
   Genes: ATBla_1_1G51300

302. usage_prot_G00394
   prot_pool → prot_G00394  (chloroplast)
   Genes: ATBla_1_1G32000

303. usage_prot_G00396
   prot_pool → prot_G00396  (chloroplast)
   Genes: ATBla_1_1G49360

304. usage_prot_G00399
   prot_pool → prot_G00399  (chloroplast)
   Genes: ATBla_1_1G57700

305. usage_prot_G00402
   prot_pool → prot_G00402  (chloroplast)
   Genes: ATBla_1_1G60760

306. usage_prot_G00403
   prot_pool → prot_G00403  (chloroplast)
   Genes: ATBla_1_1G66410

307. usage_prot_G00408
   prot_pool → prot_G00408  (chloroplast)
   Genes: ATBla_1_1G15350

308. usage_prot_G00409
   prot_pool → prot_G00409  (chloroplast)
   Genes: ATBla_1_1G18740

309. usage_prot_G00410
   prot_pool → prot_G00410  (chloroplast)
   Genes: ATBla_1_1G17240

310. usage_prot_G00413
   prot_pool → prot_G00413  (chloroplast)
   Genes: ATBla_1_1G58040

311. usage_prot_G00414
   prot_pool → prot_G00414  (chloroplast)
   Genes: ATBla_1_1G32610

312. usage_prot_G00415
   prot_pool → prot_G00415  (chloroplast)
   Genes: ATBla_1_2G42920

313. usage_prot_G00418
   prot_pool → prot_G00418  (chloroplast)
   Genes: ATBla_1_2G44520

314. usage_prot_G00426
   prot_pool → prot_G00426  (chloroplast)
   Genes: ATBla_1_2G36850

315. usage_prot_G00440
   prot_pool → prot_G00440  (chloroplast)
   Genes: ATBla_1_2G29880

316. usage_prot_G00450
   prot_pool → prot_G00450  (chloroplast)
   Genes: ATBla_1_2G22720

317. usage_prot_G00455
   prot_pool → prot_G00455  (chloroplast)
   Genes: ATBla_1_2G21180

318. usage_prot_G00461
   prot_pool → prot_G00461  (chloroplast)
   Genes: ATBla_1_2G18850

319. usage_prot_G00462
   prot_pool → prot_G00462  (chloroplast)
   Genes: ATBla_1_2G46900

320. usage_prot_G00465
   prot_pool → prot_G00465  (chloroplast)
   Genes: ATBla_1_2G34640

321. usage_prot_G00466
   prot_pool → prot_G00466  (chloroplast)
   Genes: ATBla_1_2G27630

322. usage_prot_G00467
   prot_pool → prot_G00467  (chloroplast)
   Genes: ATBla_1_2G21350

323. usage_prot_G00470
   prot_pool → prot_G00470  (chloroplast)
   Genes: ATBla_1_2G40390

324. usage_prot_G00474
   prot_pool → prot_G00474  (chloroplast)
   Genes: ATBla_1_2G28310

325. usage_prot_G00476
   prot_pool → prot_G00476  (chloroplast)
   Genes: ATBla_1_2G18760

326. usage_prot_G00485
   prot_pool → prot_G00485  (chloroplast)
   Genes: ATBla_1_2G26010

327. usage_prot_G00486
   prot_pool → prot_G00486  (chloroplast)
   Genes: ATBla_1_2G29520

328. usage_prot_G00493
   prot_pool → prot_G00493  (chloroplast)
   Genes: ATBla_1_2G44390

329. usage_prot_G00498
   prot_pool → prot_G00498  (chloroplast)
   Genes: ATBla_1_2G42960

330. usage_prot_G00499
   prot_pool → prot_G00499  (chloroplast)
   Genes: ATBla_1_2G14010

331. usage_prot_G00502
   prot_pool → prot_G00502  (chloroplast)
   Genes: ATBla_1_2G20240

332. usage_prot_G00508
   prot_pool → prot_G00508  (chloroplast)
   Genes: ATBla_1_2G15760

333. usage_prot_G00509
   prot_pool → prot_G00509  (chloroplast)
   Genes: ATBla_1_2G30450

334. usage_prot_G00511
   prot_pool → prot_G00511  (chloroplast)
   Genes: ATBla_1_2G42310

335. usage_prot_G00516
   prot_pool → prot_G00516  (chloroplast)
   Genes: ATBla_1_2G10120

336. usage_prot_G00519
   prot_pool → prot_G00519  (chloroplast)
   Genes: ATBla_1_2G28230

337. usage_prot_G00520
   prot_pool → prot_G00520  (chloroplast)
   Genes: ATBla_1_2G30630

338. usage_prot_G00525
   prot_pool → prot_G00525  (chloroplast)
   Genes: ATBla_1_2G24650

339. usage_prot_G00526
   prot_pool → prot_G00526  (chloroplast)
   Genes: ATBla_1_2G16860

340. usage_prot_G00531
   prot_pool → prot_G00531  (chloroplast)
   Genes: ATBla_1_2G16280

341. usage_prot_G00536
   prot_pool → prot_G00536  (chloroplast)
   Genes: ATBla_1_2G30220

342. usage_prot_G00540
   prot_pool → prot_G00540  (chloroplast)
   Genes: ATBla_1_2G22150

343. usage_prot_G00544
   prot_pool → prot_G00544  (chloroplast)
   Genes: ATBla_1_2G17800

344. usage_prot_G00550
   prot_pool → prot_G00550  (chloroplast)
   Genes: ATBla_1_2G41240

345. usage_prot_G00554
   prot_pool → prot_G00554  (chloroplast)
   Genes: ATBla_1_2G22170

346. usage_prot_G00555
   prot_pool → prot_G00555  (chloroplast)
   Genes: ATBla_1_2G46010

347. usage_prot_G00557
   prot_pool → prot_G00557  (chloroplast)
   Genes: ATBla_1_2G39650

348. usage_prot_G00558
   prot_pool → prot_G00558  (chloroplast)
   Genes: ATBla_1_2G22350

349. usage_prot_G00560
   prot_pool → prot_G00560  (chloroplast)
   Genes: ATBla_1_2G34300

350. usage_prot_G00571
   prot_pool → prot_G00571  (chloroplast)
   Genes: ATBla_1_2G26130

351. usage_prot_G00578
   prot_pool → prot_G00578  (chloroplast)
   Genes: ATBla_1_2G44640

352. usage_prot_G00580
   prot_pool → prot_G00580  (chloroplast)
   Genes: ATBla_1_2G19970

353. usage_prot_G00583
   prot_pool → prot_G00583  (chloroplast)
   Genes: ATBla_1_2G43280

354. usage_prot_G00584
   prot_pool → prot_G00584  (chloroplast)
   Genes: ATBla_1_2G38220

355. usage_prot_G00591
   prot_pool → prot_G00591  (chloroplast)
   Genes: ATBla_1_2G43750

356. usage_prot_G00592
   prot_pool → prot_G00592  (chloroplast)
   Genes: ATBla_1_2G21590

357. usage_prot_G00597
   prot_pool → prot_G00597  (chloroplast)
   Genes: ATBla_1_2G42320

358. usage_prot_G00600
   prot_pool → prot_G00600  (chloroplast)
   Genes: ATBla_1_2G11340

359. usage_prot_G00604
   prot_pool → prot_G00604  (chloroplast)
   Genes: ATBla_1_2G37200

360. usage_prot_G00605
   prot_pool → prot_G00605  (chloroplast)
   Genes: ATBla_1_2G20700

361. usage_prot_G00606
   prot_pool → prot_G00606  (chloroplast)
   Genes: ATBla_1_2G38400